Purine metabolism in Pseudomonas aeruginosa
Subsystem of Pseudomonas_aeruginosa_H27930_SEED_model (liaochen1988/Source_code_for_Pseudomonas_Metabolomics_Paper), a genome-scale metabolic model of Pseudomonas aeruginosa. It holds 55 reactions and 58 genes.
The model file names no subsystems; reactions are grouped by the subsystem or pathway that their identifiers have in BiGG, VMH, KEGG or MetaCyc, so a group may be only a fragment of its pathway.

- H2O + Guanosine 3',5'-bis(diphosphate) -> PPi + GDP in the cytosol_0. guanosine 3 5 bisdiphosphate 3 diphosphohydrolase (EC 3.1.7.2), encoded by fig|287.6617.peg.5910.
- ATP + AMP + H+ <-> 2 ADP in the cytosol_0. ATP:AMP phosphotransferase (EC 2.7.4.3), encoded by fig|287.6617.peg.1362.
- H2O + AMP <-> ribose-5-phosphate + Adenine in the cytosol_0. AMP phosphoribohydrolase (EC 3.2.2.4), encoded by fig|287.6617.peg.1061.
- H2O + Adenosine <-> D-Ribose + Adenine in the cytosol_0. Adenosine ribohydrolase (EC 3.2.2.1, 3.2.2.7, 3.2.2.8), encoded by fig|287.6617.peg.151 or fig|287.6617.peg.463.
- H2O + Xanthosine <-> D-Ribose + XAN in the cytosol_0. Xanthosine ribohydrolase (EC 3.2.2.1, 3.2.2.8), encoded by fig|287.6617.peg.151.
- H2O + Inosine <-> D-Ribose + HYXN in the cytosol_0. Inosine ribohydrolase (EC 3.2.2.1, 3.2.2.2, 3.2.2.8), encoded by fig|287.6617.peg.151.
- H2O + Guanosine <-> D-Ribose + Guanine in the cytosol_0. Guanosine ribohydrolase (EC 3.2.2.1, 3.2.2.8), encoded by fig|287.6617.peg.151.
- PRPP + Guanine -> PPi + H+ + GMP in the cytosol_0. GMP diphosphate 5 phospho alpha D ribosyltransferase (EC 2.4.2.22, 2.4.2.7, 2.4.2.8), encoded by fig|287.6617.peg.5159.
- H2O + cGMP <-> H+ + GMP in the cytosol_0. Guanosine 3',5'-cyclic phosphate 5'-nucleotidohydrolase (EC 3.1.4.17, 3.1.4.35), encoded by fig|287.6617.peg.5524.
- ATP + H+ + GMP <-> ADP + GDP in the cytosol_0. ATP GMP phosphotransferase (EC 2.7.4.8), encoded by fig|287.6617.peg.5908 or fig|287.6617.peg.5908.
- H2O + H+ + Guanine -> NH3 + XAN in the cytosol_0. Guanine aminohydrolase (EC 3.5.4.3), encoded by (fig|287.6617.peg.142 or fig|287.6617.peg.3771 or fig|287.6617.peg.150 or fig|287.6617.peg.2637) or fig|287.6617.peg.156.
- H2O + NAD + HYXN <-> NADH + H+ + XAN in the cytosol_0. hypoxanthine NAD oxidoreductase (EC 1.17.1.4), encoded by fig|287.6617.peg.3270 or fig|287.6617.peg.3769 or fig|287.6617.peg.3768 or fig|287.6617.peg.3768.
- H2O + NAD + XAN -> NADH + H+ + Urate in the cytosol_0. xanthine:NAD+ oxidoreductase (EC 1.1.1.204, 1.17.1.4), encoded by fig|287.6617.peg.3270 or (fig|287.6617.peg.3768 and fig|287.6617.peg.3769 and fig|287.6617.peg.3768).
- PRPP + XAN -> PPi + H+ + XMP in the cytosol_0. XMP:pyrophosphate phosphoribosyltransferase (EC 2.4.2.22, 2.4.2.8), encoded by fig|287.6617.peg.5159 or fig|287.6617.peg.5869.
- H2O + NAD + IMP <-> NADH + H+ + XMP in the cytosol_0. IMP:NAD+ oxidoreductase (EC 1.1.1.205), encoded by fig|287.6617.peg.1272.
- PRPP + HYXN -> PPi + H+ + IMP in the cytosol_0. IMP diphosphate phospho D ribosyltransferase (EC 2.4.2.8), encoded by fig|287.6617.peg.5159.
- GTP + L-Aspartate + IMP -> Phosphate + GDP + 2 H+ + Adenylosuccinate in the cytosol_0. IMP:L-aspartate ligase (GDP-forming) (EC 6.3.4.4), encoded by fig|287.6617.peg.5492.
- Adenylosuccinate <-> AMP + Fumarate in the cytosol_0. N6 1 2 dicarboxyethylAMP AMP lyase fumarate forming (EC 4.3.2.2), encoded by fig|287.6617.peg.2482 or fig|287.6617.peg.2482.
- SAICAR <-> H+ + Fumarate + AICAR in the cytosol_0. 1 5 Phosphoribosyl 5 amino 4 N succinocarboxamide imidazole AMP lyase (EC 4.3.2.2), encoded by fig|287.6617.peg.2482 or fig|287.6617.peg.2482.
- 10-Formyltetrahydrofolate + AICAR <-> Tetrahydrofolate + FAICAR in the cytosol_0. 10 Formyltetrahydrofolate 5 phosphoribosyl 5 amino 4 imidazolecarboxamide formyltransferase (EC 2.1.2.3), encoded by fig|287.6617.peg.5406 and fig|287.6617.peg.5406.
- 10-Formyltetrahydrofolate + GAR <-> H+ + Tetrahydrofolate + N-Formyl-GAR in the cytosol_0. 10 Formyltetrahydrofolate 5 phosphoribosylglycinamide formyltransferase (EC 2.1.2.2), encoded by fig|287.6617.peg.4349 or fig|287.6617.peg.4349.
- H2O + ATP + L-Glutamine + N-Formyl-GAR -> ADP + Phosphate + L-Glutamate + H+ + 5'-Phosphoribosylformylglycinamidine in the cytosol_0. 5 Phosphoribosylformylglycinamide L glutamine amido ligase ADP forming (EC 6.3.5.3), encoded by unknown gene and fig|287.6617.peg.1280 and fig|287.6617.peg.1280.
- ATP + 5'-Phosphoribosylformylglycinamidine <-> ADP + Phosphate + H+ + AIR in the cytosol_0. 2 Formamido N1 5 phosphoribosylacetamidine cyclo ligase ADP forming (EC 6.3.3.1), encoded by fig|287.6617.peg.4348 or fig|287.6617.peg.4348.
- H2O + IMP <-> FAICAR in the cytosol_0. IMP 1,2-hydrolase (decyclizing) (EC 2.1.2.3, 3.5.4.10), encoded by fig|287.6617.peg.5406 and fig|287.6617.peg.5406.
- PRPP + Adenine -> PPi + AMP + H+ in the cytosol_0. AMP diphosphate phospho D ribosyltransferase (EC 2.4.2.7, 2.4.2.8), encoded by fig|287.6617.peg.3749.
- GTP + trdrd -> H2O + dGTP + trdox in the cytosol_0. 2 Deoxyguanosine 5 triphosphate oxydized thioredoxin 2 oxidoreductase (EC 1.17.4.2), encoded by fig|287.6617.peg.3282.
- ATP + dGDP <-> ADP + dGTP in the cytosol_0. ATP dGDP phosphotransferase (EC 2.7.4.6), encoded by fig|287.6617.peg.1233.
- H2O + Allantoate <-> Urea + Ureidoglycolate in the cytosol_0. Allantoate amidinohydrolase (EC 3.5.3.4), encoded by fig|287.6617.peg.3864.
- H2O + 2 H+ + Urea -> CO2 + 2 NH3 in the cytosol_0. Urea amidohydrolase (EC 3.5.1.5), encoded by (fig|287.6617.peg.5418 and fig|287.6617.peg.5420 and fig|287.6617.peg.5421) or (fig|287.6617.peg.5445 and fig|287.6617.peg.5446 and fig|287.6617.peg.5444 and fig|287.6617.peg.5417) or fig|287.6617.peg.316.
- H2O + Ureidoglycine <-> NH3 + Ureidoglycolate in the cytosol_0. Ureidoglycine aminohydrolase (EC 3.5.3.-, 3.5.3.26), encoded by fig|287.6617.peg.315 or fig|287.6617.peg.181 or fig|287.6617.peg.182.
- H2O + L-Glutamine + PRPP -> PPi + L-Glutamate + H+ + 5-Phosphoribosylamine in the cytosol_0. 5 phosphoribosylamine diphosphate phospho alpha D ribosyltransferase glutamate amidating (EC 2.4.2.14), encoded by fig|287.6617.peg.1939 or fig|287.6617.peg.683.
- ATP + Glycine + 5-Phosphoribosylamine -> ADP + Phosphate + H+ + GAR in the cytosol_0. 5-Phospho-D-ribosylamine:glycine ligase (ADP-forming) (EC 6.3.4.13), encoded by fig|287.6617.peg.5407.
- ATP + GDP <-> ADP + GTP in the cytosol_0. ATP GDP phosphotransferase (EC 2.7.4.6), encoded by fig|287.6617.peg.1233.
- H2O + AppppA -> 2 ADP in the cytosol_0. P1 P4 bis5 adenosyl tetraphosphate nucleotidebisphosphohydrolase (EC 3.6.1.41), encoded by fig|287.6617.peg.636.
- ATP + H+ + dGMP <-> ADP + dGDP in the cytosol_0. ATP:(d)GMP phosphotransferase (EC 2.7.4.12, 2.7.4.8), encoded by fig|287.6617.peg.5908 or fig|287.6617.peg.5908.
- ATP + L-Aspartate + 5'-Phosphoribosyl-4-carboxy-5-aminoimidazole -> ADP + Phosphate + H+ + SAICAR in the cytosol_0. 1 5 Phosphoribosyl 5 amino 4 carboxyimidazole L aspartate ligase ADP forming (EC 6.3.2.6), encoded by fig|287.6617.peg.4288 or fig|287.6617.peg.4348.
- ATP + IDP <-> ADP + ITP in the cytosol_0. ATP IDP phosphotransferase (EC 2.7.4.6), encoded by fig|287.6617.peg.1233.
- H2O + ADPribose -> AMP + 2 H+ + ribose-5-phosphate in the cytosol_0. ADPribose ribophosphohydrolase (EC 3.6.1.-, 3.6.1.13, 3.6.1.21), encoded by fig|287.6617.peg.5526 or fig|287.6617.peg.2319.
- ADP + trdrd -> H2O + dADP + trdox in the cytosol_0. 2 Deoxyadenosine 5 diphosphate oxidized thioredoxin 2 oxidoreductase (EC 1.17.4.1), encoded by fig|287.6617.peg.4129 or fig|287.6617.peg.4128.
- ATP + H+ + dAMP <-> ADP + dADP in the cytosol_0. ATP dAMP phosphotransferase (EC 2.7.4.11, 2.7.4.3), encoded by fig|287.6617.peg.1362.
- ATP + dADP <-> ADP + dATP in the cytosol_0. ATP dADP phosphotransferase (EC 2.7.4.6), encoded by fig|287.6617.peg.1233.
- ATP + Sulfate <-> PPi + APS in the cytosol_0. ATP:sulfate adenylyltransferase (EC 2.7.7.4), encoded by fig|287.6617.peg.4833 or fig|287.6617.peg.4832.
- ATP + APS <-> ADP + 3-phosphoadenylylsulfate + H+ in the cytosol_0. ATP:adenylylsulfate 3'-phosphotransferase (EC 2.7.1.25), encoded by fig|287.6617.peg.4832.
- ATP + GTP <-> AMP + 2 H+ + Guanosine 5'-triphosphate,3'-diphosphate in the cytosol_0. ATP GTP 3 diphosphotransferase (EC 2.7.6.5), encoded by fig|287.6617.peg.4360 or fig|287.6617.peg.5910.
- ATP -> PPi + H+ + cAMP in the cytosol_0. ATP diphosphate lyase cyclizing 3 5 cyclic AMP forming (EC 4.6.1.1), encoded by (fig|287.6617.peg.1312 or fig|287.6617.peg.5841) or (fig|287.6617.peg.1312 or fig|287.6617.peg.5841).
- H2O + cAMP <-> AMP + H+ in the cytosol_0. Adenosine 3',5'-phosphate 5'-nucleotidohydrolase (EC 3.1.4.17, 3.1.4.53), encoded by fig|287.6617.peg.5524.
- ATP + Adenosine <-> ADP + AMP + H+ in the cytosol_0. ATP:adenosine 5'-phosphotransferase (EC 2.7.1.20, 2.7.1.74), encoded by fig|287.6617.peg.4924.
- GDP + trdrd -> H2O + dGDP + trdox in the cytosol_0. 2 Deoxyguanosine 5 diphosphate oxidized thioredoxin 2 oxidoreductase (EC 1.17.4.1), encoded by fig|287.6617.peg.4129 or fig|287.6617.peg.4128.
- ATP + CO2 + NH3 <-> ADP + 2 H+ + Carbamoylphosphate in the cytosol_0. ATP:carbamate phosphotransferase (EC 2.7.2.2), encoded by fig|287.6617.peg.5738.
- H2O + 5-Hydroxyisourate -> H+ + 5-Hydroxy-2-oxo-4-ureido-2,5-dihydro-1H-imidazole-5-carboxylate in the cytosol_0. 5-Hydroxyisourate amidohydrolase (EC 3.5.2.17), encoded by fig|287.6617.peg.6121 or fig|287.6617.peg.1530 or fig|287.6617.peg.430.
- 5-Hydroxy-2-oxo-4-ureido-2,5-dihydro-1H-imidazole-5-carboxylate -> CO2 + (R)-Allantoin in the cytosol_0. rxn04457, encoded by unknown gene.
- H2O + H+ + Deoxyadenosine -> NH3 + Deoxyinosine in the cytosol_0. Deoxyadenosine aminohydrolase (EC 3.5.4.4), encoded by fig|287.6617.peg.156.
- H2O + H+ + Adenosine -> NH3 + Inosine in the cytosol_0. Adenosine aminohydrolase (EC 3.5.4.4), encoded by fig|287.6617.peg.156.
- ATP + trdrd -> H2O + dATP + trdox in the cytosol_0. 2 Deoxyadenosine 5 triphosphate oxydized thioredoxin 2 oxidoreductase (EC 1.17.4.2), encoded by fig|287.6617.peg.3282.
- H2O + 2 H+ + 5-Ureido-4-imidazole carboxylate <-> CO2 + NH3 + 5-Amino-4-imidazole carboxylate in the cytosol_0. rxn03323 (EC 3.5.3.-), encoded by fig|287.6617.peg.315 or fig|287.6617.peg.181 or fig|287.6617.peg.182.

Genes: fig|287.6617.peg.5159, fig|287.6617.peg.2482, fig|287.6617.peg.3270, fig|287.6617.peg.3769, fig|287.6617.peg.3768, fig|287.6617.peg.5524, fig|287.6617.peg.4832, fig|287.6617.peg.5910, fig|287.6617.peg.1362, fig|287.6617.peg.1061, fig|287.6617.peg.3282, fig|287.6617.peg.3864, fig|287.6617.peg.151, fig|287.6617.peg.463, fig|287.6617.peg.3749, fig|287.6617.peg.1939, fig|287.6617.peg.683, fig|287.6617.peg.1233, fig|287.6617.peg.5492, fig|287.6617.peg.636, fig|287.6617.peg.5908, fig|287.6617.peg.4288, fig|287.6617.peg.4348, fig|287.6617.peg.5869, fig|287.6617.peg.5406, fig|287.6617.peg.5526, fig|287.6617.peg.2319, fig|287.6617.peg.315, fig|287.6617.peg.181, fig|287.6617.peg.182, fig|287.6617.peg.5407, fig|287.6617.peg.4129, fig|287.6617.peg.4128, fig|287.6617.peg.4833, fig|287.6617.peg.4360, fig|287.6617.peg.1312, fig|287.6617.peg.5841, fig|287.6617.peg.5418, fig|287.6617.peg.5420, fig|287.6617.peg.5421, fig|287.6617.peg.5445, fig|287.6617.peg.5446, fig|287.6617.peg.5444, fig|287.6617.peg.5417, fig|287.6617.peg.316, fig|287.6617.peg.1272, fig|287.6617.peg.1280, fig|287.6617.peg.4924, fig|287.6617.peg.5738, fig|287.6617.peg.6121, fig|287.6617.peg.1530, fig|287.6617.peg.430, fig|287.6617.peg.142, fig|287.6617.peg.3771, fig|287.6617.peg.150, fig|287.6617.peg.2637, fig|287.6617.peg.156, fig|287.6617.peg.4349